One subsystem of VYCS01-draft (chinnyy/Gapseq_sponge_MAGs), a genome-scale metabolic model of an organism or community that the file does not name: 7 reactions and 11 genes.

reaction | equation | compartment | EC | gene rule | PMID
Ferrocytochrome-c:oxygen oxidoreductase | 4 H+ + O2 + 4 Cytochrome c2+ → 2 H2O + 4 Cytochrome c3+ | cytosol | 7.1.1.9 | contig_1_300929_299439 | -
quinone reductase | H+ + NADH + Menaquinone 7 → NAD + mql7 | cytosol | 7.1.1.2, 1.6.5.3 | (contig_1_259675_258152 or contig_1_261732_260194 or contig_1_258116_257055 or contig_1_257119_256634) and contig_1_262530_262021 and contig_1_265956_265459 and contig_1_265435_264320 and contig_1_264317_263439 and contig_1_662037_662837 | -
quinone reductase | H+ + NADH + 2-Demethylmenaquinone 8 → NAD + 2-Demethylmenaquinol 8 | cytosol | 7.1.1.2, 1.6.5.3 | (contig_1_259675_258152 or contig_1_261732_260194 or contig_1_258116_257055 or contig_1_257119_256634) and contig_1_262530_262021 and contig_1_265956_265459 and contig_1_265435_264320 and contig_1_264317_263439 and contig_1_662037_662837 | -
Plastoquinol:oxidized-plastocyanin oxidoreductase | Plastoquinol-1 + 2 Oxidized plastocyanin → 2 H+ + 2 Reduced plastocyanin + Plastoquinone-1 | cytosol | 7.1.1.6, 1.10.9.1 | contig_1_721721_722329 | -
Plastoquinol:oxidized-plastocyanin oxidoreductase | 2 Oxidized plastocyanin + Plastoquinol-9 → 2 H+ + 2 Reduced plastocyanin + Plastoquinone A | cytosol | 7.1.1.6, 1.10.9.1 | contig_1_721721_722329 | -
plastoquinol-plastocyanin reductase | 2 H+ [cytosol] + 2 Oxidized-Plastocyanins [cytosol] + (all-E)-2,3-dimethyl-5-(3,7,11,15,19,23,27,31,35-nonamethyl-2,6,10,14,18,22,26,30,34-hexatricontanonaenyl)-1,4-benzenediol [cytosol] → 4 H+ [extracellular space] + (all-E)-2,3-dimethyl-5-(3,7,11,15,19,23,27,31,35-nonamethyl-2,6,10,14,18,22,26,30,34-hexatricontanonaenyl)-2,5-cyclohexadiene-1-4-dione [cytosol] + 2 Plastocyanin-Reduced [cytosol] | several | 7.1.1.6, 1.10.9.1 | contig_1_721721_722329 | -
plastoquinol-plastocyanin reductase | 2 Oxidized-Plastocyanins + plastoquinol A → 4 H+ + Plastoquinone A + 2 Plastocyanin-Reduced | cytosol | 7.1.1.6, 1.10.9.1 | contig_1_721721_722329 | -

Genes: contig_1_300929_299439, contig_1_259675_258152, contig_1_261732_260194, contig_1_258116_257055, contig_1_257119_256634, contig_1_262530_262021, contig_1_265956_265459, contig_1_265435_264320, contig_1_264317_263439, contig_1_662037_662837, contig_1_721721_722329

Subsystem: PWY1YI0-6